filtered-Reactions.tbl (DriesClose/Validation-PaRMMoSaHN): TCA cycle V (2-oxoglutarate synthase)
Organism: an organism or community that the file does not name
14 reactions and 2 genes.

reaction | equation | compartment | EC | gene rule | PMID
citrate hydroxymutase | Citrate <=> Isocitrate | cytosol | 4.2.1.3, 4.2.1.4 | EABAIN_03350 | -
Isocitrate:NADP+ oxidoreductase (decarboxylating) | NADP + Isocitrate => CO2 + 2-Oxoglutarate + NADPH | cytosol | 1.1.1.42 | EABAIN_03355 | -
Isocitrate:NADP+ oxidoreductase (decarboxylating) | NADP + Isocitrate <=> H+ + NADPH + Oxalosuccinate | cytosol | 1.1.1.42 | EABAIN_03355 | -
oxalosuccinate carboxy-lyase (2-oxoglutarate-forming) | H+ + Oxalosuccinate => CO2 + 2-Oxoglutarate | cytosol | 1.1.1.42 | EABAIN_03355 | -
Isocitrate:NADP+ oxidoreductase | NADP + D-threo-Isocitric acid <=> H+ + NADPH + Oxalosuccinate | cytosol | 1.1.1.42 | EABAIN_03355 | -
Isocitrate:NADP+ oxidoreductase | NADP + D-erythro-Isocitric acid <=> H+ + NADPH + Oxalosuccinate | cytosol | 1.1.1.42 | EABAIN_03355 | -
isocitrate hydro-lyase (cis-aconitate-forming) | Isocitrate <=> H2O + cis-Aconitate | cytosol | 4.2.1.3, 4.2.1.4 | EABAIN_03350 | -
citrate hydro-lyase (cis-aconitate-forming) | Citrate <=> H2O + cis-Aconitate | cytosol | 4.2.1.3, 4.2.1.4 | EABAIN_03350 | -
isocitrate hydro-lyase (cis-aconitate-forming) | D-threo-Isocitric acid <=> H2O + cis-Aconitate | cytosol | 4.2.1.3, 4.2.1.4 | EABAIN_03350 | -
isocitrate hydro-lyase (cis-aconitate-forming) | D-erythro-Isocitric acid <=> H2O + cis-Aconitate | cytosol | 4.2.1.3, 4.2.1.4 | EABAIN_03350 | -
citrate hydroxymutase | Citrate <=> D-threo-Isocitric acid | cytosol | 4.2.1.3, 4.2.1.4 | EABAIN_03350 | -
Isocitrate:NADP+ oxidoreductase (decarboxylating) | NADP + D-threo-Isocitric acid => CO2 + 2-Oxoglutarate + NADPH | cytosol | 1.1.1.42 | EABAIN_03355 | -
citrate hydroxymutase | Citrate <=> D-erythro-Isocitric acid | cytosol | 4.2.1.3, 4.2.1.4 | EABAIN_03350 | -
Isocitrate:NADP+ oxidoreductase (decarboxylating) | NADP + D-erythro-Isocitric acid => CO2 + 2-Oxoglutarate + NADPH | cytosol | 1.1.1.42 | EABAIN_03355 | -

Genes: EABAIN_03355, EABAIN_03350